Bacteroides fragilis YCH46 (ModelSEED/ProjectNotebooks): Riboflavin metabolism
Organism: Bacteroides fragilis YCH46
9 reactions and 6 genes.
The model file names no subsystems; reactions are grouped by the subsystem or pathway that their identifiers have in BiGG, VMH, KEGG or MetaCyc, so a group may be only a fragment of its pathway.

- 3 H2O + GTP → PPi + H+ + 2,5-Diamino-6-(5'-phosphoribosylamino)-4-pyrimidineone + Formate in the cytosol. GTP 7,8-8,9-dihydrolase (pyrophosphate-forming) (EC 3.5.4.25), encoded by peg_757.
- H2O + H+ + 2,5-Diamino-6-(5'-phosphoribosylamino)-4-pyrimidineone → 5-Amino-6--5-phosphoribosylaminouracil + NH3 in the cytosol. 2,5-Diamino-6-hydroxy-4-(5-phosphoribosylamino)-pyrimidine (EC 3.5.4.26), encoded by peg_273.
- NADP + 5-Amino-6--5-phosphoribitylaminouracil ⇌ H+ + 5-Amino-6--5-phosphoribosylaminouracil + NADPH in the cytosol. 5-amino-6-(5-phosphoribitylamino)uracil:NADP+ 1'-oxidoreductase (EC 1.1.1.193), encoded by peg_273.
- 5-Amino-6--5-phosphoribitylaminouracil + H2O → H+ + Phosphate + 4--1-D-Ribitylamino-5-aminouracil in the cytosol. pyrimidine phosphatase (EC 3.1.3.-, 3.1.3.104), encoded by GAP.
- 3-4-dihydroxy-2-butanone4-phosphate + 4--1-D-Ribitylamino-5-aminouracil ⇌ 2 H2O + H+ + 6-7-Dimethyl-8--1-D-ribityllumazine + Phosphate in the cytosol. 6,7-Dimethyl-8-(1-D-ribityl)lumazine:6,7-dimethyl-8-(1-D-ribityl) (EC 2.5.1.78), encoded by peg_1008.
- 2 6-7-Dimethyl-8--1-D-ribityllumazine → Riboflavin + 4--1-D-Ribitylamino-5-aminouracil in the cytosol. 6,7-Dimethyl-8-(1-D-ribityl)lumazine:6,7-dimethyl-8-(1-D-ribityl) (EC 2.5.1.9), encoded by peg_3143.
- ATP + Riboflavin ⇌ ADP + FMN in the cytosol. ATP:riboflavin 5'-phosphotransferase (EC 2.7.1.26), encoded by peg_4335.
- ATP + FMN → PPi + FAD in the cytosol. ATP:FMN adenylyltransferase (EC 2.7.7.2), encoded by peg_4335.
- D-Ribulose5-phosphate → 3-4-dihydroxy-2-butanone4-phosphate + H+ + Formate in the cytosol. 3,4-Dihydroxy-2-butanone 4-phosphate synthase (EC 4.1.99.12), encoded by peg_757.

Genes: peg_757, peg_4335, GAP, peg_1008, peg_273, peg_3143